SRR9205640.asm1 (Gibbons-Lab/2021_microbiome_course_data): Glycolysis / Gluconeogenesis
Organism: an organism or community that the file does not name
29 reactions and 45 genes.
The model file names no subsystems; reactions are grouped by the subsystem or pathway that their identifiers have in BiGG, VMH, KEGG or MetaCyc, so a group may be only a fragment of its pathway.

1. Alcohol dehydrogenase (ethanol, NADP), EC 1.1.1.1, 1.1.1.184, 1.1.1.2, 1.1.1.21, 1.1.1.71
   Ethanol + NADP+ ⇌ Acetaldehyde + H+ + NADPH  (cytosol)
   Genes: k141_25_21 or k141_4_372 or k141_8_163

2. Enolase, EC 4.2.1.11
   D-Glycerate 2-phosphate ⇌ H2O + Phosphoenolpyruvate  (cytosol)
   Genes: k141_55_8

3. Pyruvate kinase, EC 2.7.1.40
   ADP + H+ + Phosphoenolpyruvate → ATP + Pyruvate  (cytosol)
   Genes: k141_15_39 or k141_33_55

4. L-lactate dehydrogenase, EC 1.1.1.27
   L-Lactate + NAD+ ⇌ H+ + NADH + Pyruvate  (cytosol)
   Genes: k141_47_38

5. Pyruvate dehydrogenase, EC 1.2.1.51, 1.2.4.1, 1.8.1.4, 2.3.1.12
   CoA + NAD+ + Pyruvate → Acetyl-CoA + CO2 + NADH  (cytosol)
   Genes: k141_10_13 or k141_56_137 or (k141_10_13 and k141_56_136) or (k141_10_13 and k141_56_137) or (k141_56_137 and k141_56_139) or (k141_10_13 and k141_56_136 and k141_56_137) or (k141_56_136 and k141_56_137 and k141_56_139) or (k141_56_136 and k141_56_137 and k141_8_21)

6. Pyruvate-ferredoxin oxidoreductase, EC 1.2.7.1, 1.2.7.11
   CoA + 2 Oxidized ferredoxin + Pyruvate → Acetyl-CoA + CO2 + 2 Reduced ferredoxin + H+  (cytosol)
   Genes: k141_49_35 or (k141_49_35 and k141_56_120 and k141_56_122 and k141_56_123)

7. Glucose-1-phosphatase, EC 3.1.3.10
   D-Glucose 1-phosphate + H2O → D-Glucose + Phosphate  (cytosol)
   Genes: k141_33_36

8. Aldose 1-epimerase (glucose)
   D-Glucose (glc__bD_c) ⇌ D-Glucose (glc__D_c)  (cytosol)
   Genes: k141_2_51

9. Hexokinase (D-glucose:ATP), EC 2.7.1.1, 2.7.1.2
   ATP + D-Glucose → ADP + D-Glucose 6-phosphate + H+  (cytosol)
   Genes: k141_17_200 or k141_56_12 or k141_66_93

10. Glucose-6-phosphate phosphatase, EC 3.1.3.58, 3.1.3.9
   D-Glucose 6-phosphate + H2O → D-Glucose + Phosphate  (cytosol)
   Genes: k141_8_140

11. Glucose-6-phosphate isomerase, EC 5.3.1.9
   D-Glucose 6-phosphate ⇌ D-Fructose 6-phosphate  (cytosol)
   Genes: k141_41_103

12. Fructose 6-phosphate aldolase, EC 4.1.2
   D-Fructose 6-phosphate ⇌ Dihydroxyacetone + Glyceraldehyde 3-phosphate  (cytosol)
   Genes: k141_13_321

13. Fructose-bisphosphate aldolase, EC 4.1.2.13
   D-Fructose 1,6-bisphosphate ⇌ Dihydroxyacetone phosphate + Glyceraldehyde 3-phosphate  (cytosol)
   Genes: k141_13_329 or k141_49_5

14. Triose-phosphate isomerase, EC 5.3.1.1
   Dihydroxyacetone phosphate ⇌ Glyceraldehyde 3-phosphate  (cytosol)
   Genes: k141_13_347 or k141_7_13

15. Glyceraldehyde-3-phosphate dehydrogenase, EC 1.2.1.12, 1.2.1.59
   Glyceraldehyde 3-phosphate + NAD+ + Phosphate ⇌ 3-Phospho-D-glyceroyl phosphate + H+ + NADH  (cytosol)
   Genes: k141_22_137

16. Phosphoglycerate kinase, EC 2.7.2.3
   3-Phospho-D-glycerate + ATP ⇌ 3-Phospho-D-glyceroyl phosphate + ADP  (cytosol)
   Genes: k141_13_347

17. Glucose 6 phosphate isomerase, EC 5.3.1.9
   Beta D glucose 6 phosphate ⇌ D-Fructose 6-phosphate  (cytosol)
   Genes: k141_41_103

18. Phosphofructokinase, EC 2.7.1.11
   ATP + D-Fructose 6-phosphate → ADP + D-Fructose 1,6-bisphosphate + H+  (cytosol)
   Genes: k141_13_174 or k141_33_53 or k141_41_164

19. Fructose-bisphosphatase, EC 3.1.3.11
   D-Fructose 1,6-bisphosphate + H2O → D-Fructose 6-phosphate + Phosphate  (cytosol)
   Genes: k141_2_55 or k141_33_36 or k141_4_14 or k141_56_103

20. Glucose-6-phosphateisomerase,glycosome
   Alpha-D-glucose 6 phosphate ⇌ D-Fructose 6-phosphate  (cytosol)
   Genes: k141_41_103

21. Glucose-1-phosphatase, EC 3.1.3.10
   D-Glucose 1-phosphate + H2O → D-Glucose + Phosphate  (periplasm)
   Genes: k141_37_8

22. Glycine-cleavage complex, EC 1.8.1.4
   Dihydrolipolprotein H2S2X + NAD+ → H+ + Lipoylprotein S2X + NADH  (cytosol)
   Genes: k141_10_13 or k141_8_21 or (k141_10_13 and k141_56_139) or (k141_2_29 and k141_4_290 and k141_56_139)

23. Glucose-1-phosphate adenylyltransferase, EC 2.7.7.27
   ATP + D-Glucose 1-phosphate + H+ → ADPglucose + Diphosphate  (cytosol)
   Genes: k141_8_74

24. Glucokinase/hexokinase (glc-A)
   ATP + Alpha D-glucose → ADP + Alpha-D-glucose 6 phosphate + H+  (cytosol)
   Genes: k141_56_12

25. Phosphoglucomutase, EC 5.4.2.2, 5.4.2.5
   D-Glucose 1-phosphate ⇌ Alpha-D-glucose 6 phosphate  (cytosol)
   Genes: k141_8_32

26. Phosphoenolpyruvate carboxykinase (GTP), EC 4.1.1.32
   GTP + Oxaloacetate → CO2 + GDP + Phosphoenolpyruvate  (cytosol)
   Genes: k141_15_68

27. Phosphoglycerate mutase, EC 5.4.2.1, 5.4.2.11, 5.4.2.12
   D-Glycerate 2-phosphate ⇌ 3-Phospho-D-glycerate  (cytosol)
   Genes: k141_13_330 or k141_16_53 or k141_66_44

28. 1,4-alpha-glucan branching enzyme (glycogen -> bglycogen), EC 2.4.1.18
   Glycogen C6H10O5 → Branching glycogen  (cytosol)
   Genes: k141_5_5

29. Glycogen debranching enzyme (bglycogen -> glycogen), EC 2.4.1.18
   Branching glycogen → Glycogen C6H10O5  (cytosol)
   Genes: k141_5_5

Genes: k141_25_21, k141_4_372, k141_8_163, k141_55_8, k141_13_321, k141_13_329, k141_49_5, k141_2_55, k141_33_36, k141_4_14, k141_56_103, k141_37_8, k141_41_103, k141_8_140, k141_2_51, k141_22_137, k141_10_13, k141_8_21, k141_56_139, k141_2_29, k141_4_290, k141_5_5, k141_8_74, k141_56_12, k141_17_200, k141_66_93, k141_47_38, k141_56_137, k141_56_136, k141_15_68, k141_13_174, k141_33_53, k141_41_164, k141_8_32, k141_13_347, k141_13_330, k141_16_53, k141_66_44, k141_49_35, k141_56_120, k141_56_122, k141_56_123, k141_15_39, k141_33_55, k141_7_13